AGORA2 Lachnoclostridium nov ERR2230151: Glycerophospholipid metabolism (part 1 of 2)
Organism: Lachnoclostridium nov ERR2230151
146 reactions and 20 genes.
Reactions are grouped by the subsystem they have in other AGORA2 strains.

1. 14-methyl-hexa-decanoyl-ACP[acyl-carrier-protein] transferase, EC 2.3.1.180
   14-methyl-hexa-decanoyl-ACP + CoA <=> acyl carrier protein + fa12coa,Anteiso-C17:0 CoA Anteisoheptadecanoyl-CoA  (cytoplasm)
   Genes: ERR2230151.contigs.RAST.CDS.657

2. 2-methylbutanoyl-CoA[acyl-carrier-protein] transferase, EC 2.3.1.180
   2-methylbutanoyl-CoA(4-) + acyl carrier protein <=> 2-methylbutanoyl-ACP,2-methylbutyryl-ACP + CoA  (cytoplasm)
   Genes: ERR2230151.contigs.RAST.CDS.657

3. 12-methyl-tetra-decanoyl-ACP[acyl-carrier-protein] transferase, EC 2.3.1.180
   12-methyl-tetra-decanoyl-ACP + CoA <=> acyl carrier protein + fa4coa,Anteiso-C15:0 CoA Anteisopentadecanoyl-CoA  (cytoplasm)
   Genes: ERR2230151.contigs.RAST.CDS.657

4. 2-methylpropionyl-CoA[acyl-carrier-protein] transferase, EC 2.3.1.180
   acyl carrier protein + isobutyryl-CoA(4-) <=> 2-methylpropionyl-ACP,isobutyryl-ACP + CoA  (cytoplasm)
   Genes: ERR2230151.contigs.RAST.CDS.657

5. 14-methyl-pentadecanoyl-ACP[acyl-carrier-protein] transferase, EC 2.3.1.180
   14-methyl-pentadecanoyl-ACP + CoA <=> acyl carrier protein + fa6coa,Iso-C16:0 CoA Isohexadecanoyl-CoA  (cytoplasm)
   Genes: ERR2230151.contigs.RAST.CDS.657

6. 15-methyl-hexa-decanoyl-ACP[acyl-carrier-protein] transferase, EC 2.3.1.180
   15-methyl-hexa-decanoyl-ACP + CoA <=> acyl carrier protein + fa11coa, Iso-C17:0 CoA Isoheptadecanoyl-CoA  (cytoplasm)
   Genes: ERR2230151.contigs.RAST.CDS.657

7. 13-methyl-tetra-decanoyl-ACP[acyl-carrier-protein] transferase, EC 2.3.1.180
   13-methyl-tetra-decanoyl-ACP + CoA <=> acyl carrier protein + fa3coa,Iso-C15:0 CoA Isopentadecanoyl-CoA  (cytoplasm)
   Genes: ERR2230151.contigs.RAST.CDS.657

8. 12-methyl-tridecanoyl-ACP[acyl-carrier-protein] transferase, EC 2.3.1.180
   12-methyl-tridecanoyl-ACP + CoA <=> acyl carrier protein + fa1coa,Iso-C14:0 CoA Isotetradecanoyl-CoA  (cytoplasm)
   Genes: ERR2230151.contigs.RAST.CDS.657

9. 3-methylbutanoyl-CoA[acyl-carrier-protein] transferase, EC 2.3.1.180
   acyl carrier protein + Isovaleryl-CoA <=> 3-methylbutanoyl-ACP,isovaleryl-ACP + CoA  (cytoplasm)
   Genes: ERR2230151.contigs.RAST.CDS.657

10. hexadecanoyl-ACP[acyl-carrier-protein] transferase, EC 2.3.1.180
   CoA + Palmitoyl-ACP (n-C16:0ACP) <=> acyl carrier protein + Palmitoyl-CoA (n-C16:0CoA)  (cytoplasm)
   Genes: ERR2230151.contigs.RAST.CDS.657

11. stearyl-ACP[acyl-carrier-protein] transferase, EC 2.3.1.180
   CoA + Octadecanoyl-ACP (n-C18:0ACP) <=> acyl carrier protein + Stearoyl-CoA (n-C18:0CoA)  (cytoplasm)
   Genes: ERR2230151.contigs.RAST.CDS.657

12. tetradecanoyl-ACP[acyl-carrier-protein] transferase, EC 2.3.1.180
   CoA + Myristoyl-ACP (n-C14:0ACP) <=> acyl carrier protein + Tetradecanoyl-CoA (n-C14:0CoA)  (cytoplasm)
   Genes: ERR2230151.contigs.RAST.CDS.657

13. myristoyl-1-acylglycerol-3-phosphate O-acyltransferase, EC 2.3.1.51
   1-tetradecanoyl-sn-glycerol 3-phosphate + Tetradecanoyl-CoA (n-C14:0CoA) => CoA + 1,2-ditetradecanoyl-sn-glycerol 3-phosphate  (cytoplasm)
   Genes: ERR2230151.contigs.RAST.CDS.1957 or ERR2230151.contigs.RAST.CDS.2100

14. CDP-diacylglycerol synthetase (n-C14:0), EC 2.7.7.41
   CTP + H+ + 1,2-ditetradecanoyl-sn-glycerol 3-phosphate => CDP-1,2-ditetradecanoylglycerol + Diphosphate  (cytoplasm)
   Genes: ERR2230151.contigs.RAST.CDS.2915

15. Phosphatidylglycerol synthase (n-C14:0), EC 2.7.8.5
   CDP-1,2-ditetradecanoylglycerol + Glycerol 3-phosphate => CMP + H+ + Phosphatidylglycerophosphate (ditetradecanoyl, n-C14:0)  (cytoplasm)
   Genes: ERR2230151.contigs.RAST.CDS.335

16. phosphatidylglycerol phosphate phosphatase (n-C14:0), EC 3.1.3.27
   H2O + Phosphatidylglycerophosphate (ditetradecanoyl, n-C14:0) => Phosphatidylglycerol (ditetradecanoyl, n-C14:0) + phosphate  (cytoplasm)
   Genes: ERR2230151.contigs.RAST.CDS.4079

17. myristoyl-cardiolipin synthase, EC 2.7.8.-
   2 Phosphatidylglycerol (ditetradecanoyl, n-C14:0) <=> cardiolipin (tetratetradecanoyl, n-C14:0) + Glycerol  (cytoplasm)
   Genes: ERR2230151.contigs.RAST.CDS.2102 or ERR2230151.contigs.RAST.CDS.577

18. palmitoyl-cardiolipin synthase, EC 2.7.8.-
   2 Phosphatidylglycerol (dihexadecanoyl, n-C16:0) <=> cardiolipin (tetrahexadecanoyl, n-C16:0) + Glycerol  (cytoplasm)
   Genes: ERR2230151.contigs.RAST.CDS.2102 or ERR2230151.contigs.RAST.CDS.577

19. stearoyl-cardiolipin synthase, EC 2.7.8.-
   2 Phosphatidylglycerol (dioctadecanoyl, n-C18:0) <=> cardiolipin (tetraoctadecanoyl, n-C18:0) + Glycerol  (cytoplasm)
   Genes: ERR2230151.contigs.RAST.CDS.2102 or ERR2230151.contigs.RAST.CDS.577

20. anteisopentadecanoyl-cardiolipin synthase, EC 2.7.8.-
   2 Phosphatidylglycerol (12-methyl-tetradecanoyl, anteiso-C15) <=> cardiolipin (12-methyl-tetradecanoyl, anteiso-C15) + Glycerol  (cytoplasm)
   Genes: ERR2230151.contigs.RAST.CDS.577 or ERR2230151.contigs.RAST.CDS.2102

21. anteisoheptadecanoyl-cardiolipin synthase, EC 2.7.8.-
   2 Phosphatidylglycerol (14-methyl-hexadecanoyl, anteiso-C17) <=> cardiolipin (14-methyl-hexadecanoyl, anteiso-C17) + Glycerol  (cytoplasm)
   Genes: ERR2230151.contigs.RAST.CDS.2102 or ERR2230151.contigs.RAST.CDS.577

22. isotetradecanoyl-cardiolipin synthase, EC 2.7.8.-
   2 Phosphatidylglycerol (12-methyltridecanoyl, iso-C14) <=> cardiolipin (12-methyl-tridecanoyl, iso-C14) + Glycerol  (cytoplasm)
   Genes: ERR2230151.contigs.RAST.CDS.2102 or ERR2230151.contigs.RAST.CDS.577

23. isopentadecanoyl-cardiolipin synthase, EC 2.7.8.-
   2 Phosphatidylglycerol (13-methyltetradecanoyl, iso-C15) <=> cardiolipin (13-methyl-tetradecanoyl, iso-C15) + Glycerol  (cytoplasm)
   Genes: ERR2230151.contigs.RAST.CDS.2102 or ERR2230151.contigs.RAST.CDS.577

24. isohexadecanoyl-cardiolipin synthase, EC 2.7.8.-
   2 Phosphatidylglycerol (14-methylpentadecanoyl, iso-C16) <=> cardiolipin (14-methyl-pentadecanoyl, iso-C16) + Glycerol  (cytoplasm)
   Genes: ERR2230151.contigs.RAST.CDS.577 or ERR2230151.contigs.RAST.CDS.2102

25. isoheptadecanoyl-cardiolipin synthase, EC 2.7.8.-
   2 Phosphatidylglycerol (15-methyl-hexadecanoyl, iso-C17) <=> cardiolipin (15-methyl-hexadecanoyl, iso-C17) + Glycerol  (cytoplasm)
   Genes: ERR2230151.contigs.RAST.CDS.577 or ERR2230151.contigs.RAST.CDS.2102

26. Glycerol dehydrogenase, EC 1.1.1.6
   Glycerol + NAD+ => glycerone + H+ + NADH  (cytoplasm)
   Genes: ERR2230151.contigs.RAST.CDS.3708 or ERR2230151.contigs.RAST.CDS.2370

27. Glycerol Kinase, EC 2.7.1.30
   ATP + Glycerol => ADP + Glycerol 3-phosphate + H+  (cytoplasm)
   Genes: ERR2230151.contigs.RAST.CDS.1526 or ERR2230151.contigs.RAST.CDS.203 or ERR2230151.contigs.RAST.CDS.2479

28. glycerol-3-phosphate acyltransferase (C12:0), EC 2.3.1.15
   Dodecanoyl-ACP (n-C12:0ACP) + Glycerol 3-phosphate => 1-acyl-sn-glycerol 3-phosphate(2-) + acyl carrier protein  (cytoplasm)
   Genes: ERR2230151.contigs.RAST.CDS.410 and ERR2230151.contigs.RAST.CDS.351

29. 1-tetradecanoyl-sn-glycerol 3-phosphate O-acyltransferase (n-C12:0), EC 2.3.1.51
   1-acyl-sn-glycerol 3-phosphate(2-) + Dodecanoyl-ACP (n-C12:0ACP) => acyl carrier protein + 1,2-didodecanoyl-sn-glycerol 3-phosphate  (cytoplasm)
   Genes: ERR2230151.contigs.RAST.CDS.1957 or ERR2230151.contigs.RAST.CDS.2100

30. CDP-diacylglycerol synthetase (n-C12:0), EC 2.7.7.41
   CTP + H+ + 1,2-didodecanoyl-sn-glycerol 3-phosphate => CDP-1,2-didodecanoylglycerol + Diphosphate  (cytoplasm)
   Genes: ERR2230151.contigs.RAST.CDS.2915

31. Phosphatidylglycerol synthase (n-C12:0), EC 2.7.8.5
   CDP-1,2-didodecanoylglycerol + Glycerol 3-phosphate => CMP + H+ + Phosphatidylglycerophosphate (didodecanoyl, n-C12:0)  (cytoplasm)
   Genes: ERR2230151.contigs.RAST.CDS.335

32. phosphatidylglycerol phosphate phosphatase (n-C14:0), EC 3.1.3.27
   H2O + Phosphatidylglycerophosphate (didodecanoyl, n-C12:0) => Phosphatidylglycerol (didodecanoyl, n-C12:0) + phosphate  (cytoplasm)
   Genes: ERR2230151.contigs.RAST.CDS.4079

33. Lysophospholipase L1 (2-acylglycerophosphotidate, n-C12:0), EC 3.1.1.5
   1-acyl-sn-glycerol 3-phosphate(2-) + H2O => laurate + Glycerol 3-phosphate + H+  (cytoplasm)
   Genes: ERR2230151.contigs.RAST.CDS.1835

34. glycerol-3-phosphate acyltransferase (C14:0), EC 2.3.1.15
   Glycerol 3-phosphate + Myristoyl-ACP (n-C14:0ACP) => 1-tetradecanoyl-sn-glycerol 3-phosphate + acyl carrier protein  (cytoplasm)
   Genes: ERR2230151.contigs.RAST.CDS.410 and ERR2230151.contigs.RAST.CDS.351

35. 1-tetradecanoyl-sn-glycerol 3-phosphate O-acyltransferase (n-C14:0), EC 2.3.1.51
   1-tetradecanoyl-sn-glycerol 3-phosphate + Myristoyl-ACP (n-C14:0ACP) => acyl carrier protein + 1,2-ditetradecanoyl-sn-glycerol 3-phosphate  (cytoplasm)
   Genes: ERR2230151.contigs.RAST.CDS.2100 or ERR2230151.contigs.RAST.CDS.1957

36. Lysophospholipase L1 (2-acylglycerophosphotidate, n-C14:0), EC 3.1.1.5
   1-tetradecanoyl-sn-glycerol 3-phosphate + H2O => Glycerol 3-phosphate + H+ + tetradecanoate (n-C14:0)  (cytoplasm)
   Genes: ERR2230151.contigs.RAST.CDS.1835

37. glycerol-3-phosphate acyltransferase (C14:1), EC 2.3.1.15
   Glycerol 3-phosphate + cis-tetradec-7-enoyl-[acyl-carrier protein] (n-C14:1) => 1-tetradec-7-enoyl-sn-glycerol 3-phosphate + acyl carrier protein  (cytoplasm)
   Genes: ERR2230151.contigs.RAST.CDS.410 and ERR2230151.contigs.RAST.CDS.351

38. 1-tetradec-7-enoyl-sn-glycerol 3-phosphate O-acyltransferase (n-C14:1), EC 2.3.1.51
   1-tetradec-7-enoyl-sn-glycerol 3-phosphate + cis-tetradec-7-enoyl-[acyl-carrier protein] (n-C14:1) => acyl carrier protein + 1,2-ditetradec-7-enoyl-sn-glycerol 3-phosphate  (cytoplasm)
   Genes: ERR2230151.contigs.RAST.CDS.1957 or ERR2230151.contigs.RAST.CDS.2100

39. CDP-diacylglycerol synthetase (n-C14:1), EC 2.7.7.41
   CTP + H+ + 1,2-ditetradec-7-enoyl-sn-glycerol 3-phosphate => CDP-1,2-ditetradec-7-enoylglycerol + Diphosphate  (cytoplasm)
   Genes: ERR2230151.contigs.RAST.CDS.2915

40. Phosphatidylglycerol synthase (n-C14:1), EC 2.7.8.5
   CDP-1,2-ditetradec-7-enoylglycerol + Glycerol 3-phosphate => CMP + H+ + Phosphatidylglycerophosphate (ditetradec-7-enoyl, n-C14:1)  (cytoplasm)
   Genes: ERR2230151.contigs.RAST.CDS.335

41. phosphatidylglycerol phosphate phosphatase (n-C14:1), EC 3.1.3.27
   H2O + Phosphatidylglycerophosphate (ditetradec-7-enoyl, n-C14:1) => Phosphatidylglycerol (ditetradec-7-enoyl, n-C14:1) + phosphate  (cytoplasm)
   Genes: ERR2230151.contigs.RAST.CDS.4079

42. Lysophospholipase L1 (2-acylglycerophosphotidate, n-C14:1), EC 3.1.1.5
   1-tetradec-7-enoyl-sn-glycerol 3-phosphate + H2O => Glycerol 3-phosphate + H+ + tetradecenoate (n-C14:1)  (cytoplasm)
   Genes: ERR2230151.contigs.RAST.CDS.1835

43. glycerol-3-phosphate acyltransferase (C16:0), EC 2.3.1.15
   Glycerol 3-phosphate + Palmitoyl-ACP (n-C16:0ACP) => 1-hexadecanoyl-sn-glycerol 3-phosphate + acyl carrier protein  (cytoplasm)
   Genes: ERR2230151.contigs.RAST.CDS.410 and ERR2230151.contigs.RAST.CDS.351

44. palmitoyl-1-acylglycerol-3-phosphate O-acyltransferase, EC 2.3.1.51
   1-hexadecanoyl-sn-glycerol 3-phosphate + Palmitoyl-CoA (n-C16:0CoA) => CoA + 1,2-dihexadecanoyl-sn-glycerol 3-phosphate  (cytoplasm)
   Genes: ERR2230151.contigs.RAST.CDS.1957 or ERR2230151.contigs.RAST.CDS.2100

45. CDP-diacylglycerol synthetase (n-C16:0), EC 2.7.7.41
   CTP + H+ + 1,2-dihexadecanoyl-sn-glycerol 3-phosphate => CDP-1,2-dihexadecanoylglycerol + Diphosphate  (cytoplasm)
   Genes: ERR2230151.contigs.RAST.CDS.2915

46. Phosphatidylglycerol synthase (n-C16:0), EC 2.7.8.5
   CDP-1,2-dihexadecanoylglycerol + Glycerol 3-phosphate => CMP + H+ + Phosphatidylglycerophosphate (dihexadecanoyl, n-C16:0)  (cytoplasm)
   Genes: ERR2230151.contigs.RAST.CDS.335

47. phosphatidylglycerol phosphate phosphatase (n-C16:0), EC 3.1.3.27
   H2O + Phosphatidylglycerophosphate (dihexadecanoyl, n-C16:0) => Phosphatidylglycerol (dihexadecanoyl, n-C16:0) + phosphate  (cytoplasm)
   Genes: ERR2230151.contigs.RAST.CDS.4079

48. 1-hexadecanoyl-sn-glycerol 3-phosphate O-acyltransferase (n-C16:0), EC 2.3.1.51
   1-hexadecanoyl-sn-glycerol 3-phosphate + Palmitoyl-ACP (n-C16:0ACP) => acyl carrier protein + 1,2-dihexadecanoyl-sn-glycerol 3-phosphate  (cytoplasm)
   Genes: ERR2230151.contigs.RAST.CDS.2100 or ERR2230151.contigs.RAST.CDS.1957

49. Lysophospholipase L1 (2-acylglycerophosphotidate, n-C16:0), EC 3.1.1.5
   1-hexadecanoyl-sn-glycerol 3-phosphate + H2O => Glycerol 3-phosphate + H+ + Hexadecanoate (n-C16:0)  (cytoplasm)
   Genes: ERR2230151.contigs.RAST.CDS.1835

50. glycerol-3-phosphate acyltransferase (C16:1), EC 2.3.1.15
   Glycerol 3-phosphate + cis-hexadec-9-enoyl-[acyl-carrier protein] (n-C16:1) => 1-hexadec-9-enoyl-sn-glycerol 3-phosphate + acyl carrier protein  (cytoplasm)
   Genes: ERR2230151.contigs.RAST.CDS.351 and ERR2230151.contigs.RAST.CDS.410

51. 1-hexadec-7-enoyl-sn-glycerol 3-phosphate O-acyltransferase (n-C16:1), EC 2.3.1.51
   1-hexadec-9-enoyl-sn-glycerol 3-phosphate + cis-hexadec-9-enoyl-[acyl-carrier protein] (n-C16:1) => acyl carrier protein + 1,2-dihexadec-9-enoyl-sn-glycerol 3-phosphate  (cytoplasm)
   Genes: ERR2230151.contigs.RAST.CDS.1957 or ERR2230151.contigs.RAST.CDS.2100

52. CDP-diacylglycerol synthetase (n-C16:1), EC 2.7.7.41
   CTP + H+ + 1,2-dihexadec-9-enoyl-sn-glycerol 3-phosphate => CDP-1,2-dihexadec-9-enoylglycerol + Diphosphate  (cytoplasm)
   Genes: ERR2230151.contigs.RAST.CDS.2915

53. Phosphatidylglycerol synthase (n-C16:1), EC 2.7.8.5
   CDP-1,2-dihexadec-9-enoylglycerol + Glycerol 3-phosphate => CMP + H+ + Phosphatidylglycerophosphate (dihexadec-9-enoyl, n-C16:1)  (cytoplasm)
   Genes: ERR2230151.contigs.RAST.CDS.335

54. phosphatidylglycerol phosphate phosphatase (n-C16:1), EC 3.1.3.27
   H2O + Phosphatidylglycerophosphate (dihexadec-9-enoyl, n-C16:1) => Phosphatidylglycerol (dihexadec-9-enoyl, n-C16:1) + phosphate  (cytoplasm)
   Genes: ERR2230151.contigs.RAST.CDS.4079

55. Lysophospholipase L1 (2-acylglycerophosphotidate, n-C16:1), EC 3.1.1.5
   1-hexadec-9-enoyl-sn-glycerol 3-phosphate + H2O => Glycerol 3-phosphate + H+ + Hexadecenoate (n-C16:1)  (cytoplasm)
   Genes: ERR2230151.contigs.RAST.CDS.1835

56. glycerol-3-phosphate acyltransferase (C18:0), EC 2.3.1.15
   Glycerol 3-phosphate + Octadecanoyl-ACP (n-C18:0ACP) => 1-octadecanoyl-sn-glycerol 3-phosphate + acyl carrier protein  (cytoplasm)
   Genes: ERR2230151.contigs.RAST.CDS.351 and ERR2230151.contigs.RAST.CDS.410

57. stearoyl-1-acylglycerol-3-phosphate O-acyltransferase, EC 2.3.1.51
   1-octadecanoyl-sn-glycerol 3-phosphate + Stearoyl-CoA (n-C18:0CoA) => CoA + 1,2-dioctadecanoyl-sn-glycerol 3-phosphate  (cytoplasm)
   Genes: ERR2230151.contigs.RAST.CDS.1957 or ERR2230151.contigs.RAST.CDS.2100

58. CDP-diacylglycerol synthetase (n-C18:0), EC 2.7.7.41
   CTP + H+ + 1,2-dioctadecanoyl-sn-glycerol 3-phosphate => CDP-1,2-dioctadecanoylglycerol + Diphosphate  (cytoplasm)
   Genes: ERR2230151.contigs.RAST.CDS.2915

59. Phosphatidylglycerol synthase (n-C18:0), EC 2.7.8.5
   CDP-1,2-dioctadecanoylglycerol + Glycerol 3-phosphate => CMP + H+ + Phosphatidylglycerophosphate (dioctadecanoyl, n-C18:0)  (cytoplasm)
   Genes: ERR2230151.contigs.RAST.CDS.335

60. phosphatidylglycerol phosphate phosphatase (n-C18:0), EC 3.1.3.27
   H2O + Phosphatidylglycerophosphate (dioctadecanoyl, n-C18:0) => Phosphatidylglycerol (dioctadecanoyl, n-C18:0) + phosphate  (cytoplasm)
   Genes: ERR2230151.contigs.RAST.CDS.4079

61. Phosphatidylserine syntase (n-C18:0), EC 2.7.8.8
   CDP-1,2-dioctadecanoylglycerol + L-serine => CMP + H+ + phosphatidylserine (dioctadecanoyl, n-C18:0)  (cytoplasm)

62. Phosphatidylserine decarboxylase (n-C18:0), EC 4.1.1.65
   H+ + phosphatidylserine (dioctadecanoyl, n-C18:0) => CO2 + phosphatidylethanolamine (dioctadecanoyl, n-C18:0)  (cytoplasm)

63. 1-octadecanoyl-sn-glycerol 3-phosphate O-acyltransferase (n-C18:0), EC 2.3.1.51
   1-octadecanoyl-sn-glycerol 3-phosphate + Octadecanoyl-ACP (n-C18:0ACP) => acyl carrier protein + 1,2-dioctadecanoyl-sn-glycerol 3-phosphate  (cytoplasm)
   Genes: ERR2230151.contigs.RAST.CDS.2100 or ERR2230151.contigs.RAST.CDS.1957

64. Lysophospholipase L1 (2-acylglycerophosphotidate, n-C18:0), EC 3.1.1.5
   1-octadecanoyl-sn-glycerol 3-phosphate + H2O => Glycerol 3-phosphate + H+ + octadecanoate (n-C18:0)  (cytoplasm)
   Genes: ERR2230151.contigs.RAST.CDS.1835

65. glycerol-3-phosphate acyltransferase (C18:1), EC 2.3.1.15
   Glycerol 3-phosphate + cis-octadec-11-enoyl-[acyl-carrier protein] (n-C18:1) => 1-octadec-11-enoyl-sn-glycerol 3-phosphate + acyl carrier protein  (cytoplasm)
   Genes: ERR2230151.contigs.RAST.CDS.351 and ERR2230151.contigs.RAST.CDS.410

66. 1-octadec-7-enoyl-sn-glycerol 3-phosphate O-acyltransferase (n-C18:1), EC 2.3.1.51
   1-octadec-11-enoyl-sn-glycerol 3-phosphate + cis-octadec-11-enoyl-[acyl-carrier protein] (n-C18:1) => acyl carrier protein + 1,2-dioctadec-11-enoyl-sn-glycerol 3-phosphate  (cytoplasm)
   Genes: ERR2230151.contigs.RAST.CDS.2100 or ERR2230151.contigs.RAST.CDS.1957

67. CDP-diacylglycerol synthetase (n-C18:1), EC 2.7.7.41
   CTP + H+ + 1,2-dioctadec-11-enoyl-sn-glycerol 3-phosphate => CDP-1,2-dioctadec-11-enoylglycerol + Diphosphate  (cytoplasm)
   Genes: ERR2230151.contigs.RAST.CDS.2915

68. Phosphatidylglycerol synthase (n-C18:1), EC 2.7.8.5
   CDP-1,2-dioctadec-11-enoylglycerol + Glycerol 3-phosphate => CMP + H+ + Phosphatidylglycerophosphate (dioctadec-11-enoyl, n-C18:1)  (cytoplasm)
   Genes: ERR2230151.contigs.RAST.CDS.335

69. phosphatidylglycerol phosphate phosphatase (n-C18:1), EC 3.1.3.27
   H2O + Phosphatidylglycerophosphate (dioctadec-11-enoyl, n-C18:1) => Phosphatidylglycerol (dioctadec-11-enoyl, n-C18:1) + phosphate  (cytoplasm)
   Genes: ERR2230151.contigs.RAST.CDS.4079

70. Lysophospholipase L1 (2-acylglycerophosphotidate, n-C18:1), EC 3.1.1.5
   1-octadec-11-enoyl-sn-glycerol 3-phosphate + H2O => Glycerol 3-phosphate + H+ + octadecenoate (n-C18:1)  (cytoplasm)
   Genes: ERR2230151.contigs.RAST.CDS.1835

71. anteisopentadecanoyl-glycerol-3-phosphate O-acyltransferase, EC 2.3.1.15
   fa4coa,Anteiso-C15:0 CoA Anteisopentadecanoyl-CoA + Glycerol 3-phosphate + H+ => 1-anteisopentadecanoyl-sn-glycerol 3-phosphate (12-methyl-tetradecanoyl, anteiso-C15) + CoA  (cytoplasm)
   Genes: ERR2230151.contigs.RAST.CDS.410 and ERR2230151.contigs.RAST.CDS.351

72. anteisopentadecanoyl-1-acylglycerol-3-phosphate O-acyltransferase, EC 2.3.1.51
   1-anteisopentadecanoyl-sn-glycerol 3-phosphate (12-methyl-tetradecanoyl, anteiso-C15) + fa4coa,Anteiso-C15:0 CoA Anteisopentadecanoyl-CoA => CoA + H+ + 1,2-dianteisopentadecanoyl-sn-glycerol 3-phosphate (12-methyl-tetradecanoyl, anteiso-C15)  (cytoplasm)
   Genes: ERR2230151.contigs.RAST.CDS.1957 or ERR2230151.contigs.RAST.CDS.2100

73. anteisopentadecanoyl-phosphatidate cytidylyltransferase, EC 2.7.7.41
   CTP + H+ + 1,2-dianteisopentadecanoyl-sn-glycerol 3-phosphate (12-methyl-tetradecanoyl, anteiso-C15) => CDP-1,2-dianteisopentadecanoylglycerol (12-methyl-tetradecanoyl, anteiso-C15) + Diphosphate  (cytoplasm)
   Genes: ERR2230151.contigs.RAST.CDS.2915

74. anteisopentadecanoyl-CDPdiacylglycerolsn-glycerol-3-phosphate 3-phosphatidyltransferase, EC 2.7.8.5
   CDP-1,2-dianteisopentadecanoylglycerol (12-methyl-tetradecanoyl, anteiso-C15) + Glycerol 3-phosphate => CMP + H+ + Phosphatidylglycerophosphate (12-methyl-tetradecanoyl, anteiso-C15)  (cytoplasm)
   Genes: ERR2230151.contigs.RAST.CDS.335

75. anteisopentadecanoyl-Phosphatidylglycerophosphate phosphohydrolase, EC 3.1.3.27
   H2O + Phosphatidylglycerophosphate (12-methyl-tetradecanoyl, anteiso-C15) => Phosphatidylglycerol (12-methyl-tetradecanoyl, anteiso-C15) + phosphate  (cytoplasm)
   Genes: ERR2230151.contigs.RAST.CDS.4079